Phenylalanine metabolism in Zea mays
Subsystem of iRS1563 (opencobra/m_model_collection), a genome-scale metabolic model of Zea mays. It holds 21 reactions and 19 genes.
The model file names no subsystems; reactions are grouped by the subsystem or pathway that their identifiers have in BiGG, VMH, KEGG or MetaCyc, so a group may be only a fragment of its pathway.

1. L-Phenylalanine:oxygen 2-oxidoreductase (decarboxylating) (R00690_c)
   L-Phenylalanine + Oxygen <=> 2-Phenylacetamide + H2O + CO2  (cytoplasm)

2. L-Phenylalanine:2-oxoglutarate aminotransferase (R00694_c)
   2-Oxoglutarate + L-Phenylalanine <=> Phenylpyruvate + L-Glutamate  (cytoplasm)
   Genes: LOC542393 [GRMZM2G473001] or LOC103649899 [GRMZM2G082780] or LOC542393 [GRMZM2G473001] or LOC542393 [GRMZM2G473001]

3. Phenylpyruvate:oxygen oxidoreductase (hydroxylating,decarboxylating) (R01372_c)
   Phenylpyruvate + Oxygen => 2-Hydroxyphenylacetate + CO2  (cytoplasm)
   Genes: LOC100281592 [GRMZM2G140614]

4. phenylpyruvate carboxy-lyase (phenylacetaldehyde-forming) (R01377_c)
   Phenylpyruvate + H+ <=> Phenylacetaldehyde + CO2  (cytoplasm)
   Genes: LOC100191562 [GRMZM2G065635]

5. Phenylacetaldehyde:NAD+ oxidoreductase (R02536_c)
   NAD+ + H2O + Phenylacetaldehyde <=> NADH + Phenylacetic acid + 2 H+  (cytoplasm)
   Genes: LOC100283443 [GRMZM2G449033]

6. rxn03783 (R05487_c)
   NADH + Phenylacetic acid + H+ + Oxygen => NAD+ + 2-Hydroxyphenylacetate + H2O  (cytoplasm)
   Genes: LOC103627780 [GRMZM2G404762]

7. L-phenylalanine ammonia-lyase (trans-cinnamate-forming) (R00697_c)
   L-Phenylalanine <=> trans-Cinnamate + NH3  (cytoplasm)
   Genes: LOC100279573 [GRMZM2G063851] and LOC100194338 [GRMZM2G064023]

8. rxn01039 (R01426_c)
   NADH + Acetate + Benzoate + 2 H+ <=> trans-Cinnamate + NAD+ + 2 H2O  (cytoplasm)
   Genes: LOC100273486 [GRMZM2G344476]

9. trans-Cinnamate,NADPH:oxygen oxidoreductase (2-hydroxylating) (R02254_c)
   trans-Cinnamate + NADPH + H+ + Oxygen <=> H2O + trans-2-Hydroxycinnamate + NADP+  (cytoplasm)
   Genes: LOC100191377 [GRMZM2G102548]

10. L-phenylalanine:oxygen oxidoreductase (decarboxylating) (R00698_c)
   L-Phenylalanine + Oxygen => 2-Phenylacetamide + CO2  (cytoplasm)
   Genes: LOC100279573 [GRMZM2G063851] and LOC100194338 [GRMZM2G064023]

11. L-phenylalanine carboxy-lyase (phenylethylamine-forming) (R00699_c)
   L-Phenylalanine <=> Phenethylamine + CO2  (cytoplasm)
   Genes: LOC100191562 [GRMZM2G065635]

12. Succinyl-CoA:acetyl-CoA C-acyltransferase; beta-ketoadipyl-CoA thiolase (R00829_c)
   Acetyl-CoA + Succinyl-CoA <=> 3-Oxoadipyl-CoA + CoA  (cytoplasm)
   Genes: LOC100281352 [GRMZM2G473533]

13. (S)-3-hydroxyacyl-CoA:NAD+ oxidoreductase (R06941_c)
   (3S)-3-Hydroxyadipyl-CoA + NAD+ <=> NADH + 3-Oxoadipyl-CoA + H+  (cytoplasm)
   Genes: LOC100273566 [GRMZM2G024482]

14. rxn00970 (R01308_c)
   NADH + Acetate + 2 H+ + 4-Hydroxybenzoate <=> NAD+ + 2 H2O + 4-Coumarate  (cytoplasm)
   Genes: LOC100191179 [GRMZM2G481843]

15. N-Benzoylglycine amidohydrolase (R01424_c)
   Hippurate + H2O <=> Benzoate + Glycine  (cytoplasm)
   Genes: LOC100384851 [GRMZM2G177461]

16. rxn04073 (R05841_c)
   Phenylacetyl-CoA + Glycine <=> Phenylacetylglycine + H+ + CoA  (cytoplasm)

17. rxn01039 (R01426_p)
   Acetate + NADH + 2 H+ + Benzoate <=> NAD+ + trans-Cinnamate + 2 H2O  (periplasm)
   Genes: LOC100283606 [GRMZM2G380088]

18. 2-oxopent-4-enoate hydratase (R02601_c)
   H2O + 2-Hydroxy-2,4-pentadienoate <=> 4-Hydroxy-2-oxopentanoate  (cytoplasm)
   Genes: LOC100284572 [GRMZM2G146437]

19. (3S)-3-hydroxyacyl-CoA hydro-lyase (R06942_c)
   5-Carboxy-2-pentenoyl-CoA + H2O => (3S)-3-Hydroxyadipyl-CoA  (cytoplasm)
   Genes: LOC100285723 [GRMZM2G139041]

20. p-coumaroyl-CoA:caffeoyl-CoA 3-hydroxylase (R07436_c)
   p-Coumaroyl-CoA => Caffeoyl-CoA  (cytoplasm)
   Genes: LOC103643202 [GRMZM2G015588]

21. S-Adenosyl-L-methionine:caffeoyl-CoA 3-O-methyltransferase (R01942_c)
   S-Adenosyl-L-methionine + Caffeoyl-CoA => S-Adenosyl-L-homocysteine + Feruloyl-CoA + H+  (cytoplasm)
   Genes: LOC100191523 [GRMZM2G113873]